EMBL GEMs Oceanobacillus jeddahense S5: Glutamate metabolism
Organism: Oceanobacillus jeddahense S5
5 reactions and 7 genes.
The model file names no subsystems; reactions are grouped by the subsystem or pathway that their identifiers have in BiGG, VMH, KEGG or MetaCyc, so a group may be only a fragment of its pathway.

reaction | equation | compartment | EC | gene rule | PMID
Glutamine synthetase | ATP + L-Glutamate + Ammonium -> ADP + L-Glutamine + H+ + Phosphate | cytosol | 6.3.1.2 | WP_040979590.1 | -
Glutaminase | L-Glutamine + H2O -> L-Glutamate + Ammonium | cytosol | 6.3.5.5 | WP_040984622.1 | -
Glutamate dehydrogenase  NAD | L-Glutamate + H2O + Nicotinamide adenine dinucleotide -> 2-Oxoglutarate + H+ + Nicotinamide adenine dinucleotide - reduced + Ammonium | cytosol | 1.4.1.4 | WP_040980552.1 or WP_040981445.1 | -
Glutamate dehydrogenase (NADP) | L-Glutamate + H2O + Nicotinamide adenine dinucleotide phosphate <-> 2-Oxoglutarate + H+ + Nicotinamide adenine dinucleotide phosphate - reduced + Ammonium | cytosol | 1.4.1.4 | WP_040980552.1 or WP_040982203.1 | -
Glutamate synthase (NADPH) | 2-Oxoglutarate + L-Glutamine + H+ + Nicotinamide adenine dinucleotide phosphate - reduced -> 2 L-Glutamate + Nicotinamide adenine dinucleotide phosphate | cytosol | 1.4.1.13 | WP_040981568.1 and WP_040981570.1 | -

Genes: WP_040979590.1, WP_040980552.1, WP_040981445.1, WP_040982203.1, WP_040984622.1, WP_040981568.1, WP_040981570.1